Tryptophan metabolism in Penicillium chrysogenum (strain ATCC 28089 / DSM 1075 / Wisconsin 54-1255)
Subsystem of Path2Models BMID000000141537, a genome-scale metabolic model of Penicillium chrysogenum (strain ATCC 28089 / DSM 1075 / Wisconsin 54-1255). It holds 35 reactions and 36 genes.
The model assigns no subsystems; reactions are grouped by the KEGG pathway of their KEGG reaction, so a group may be only a fragment of its pathway. Arrows are two-way because the pipeline did not curate directions.

1. (S)-3-Hydroxybutanoyl-CoA hydro-lyase, EC 4.2.1.-, 4.2.1.116, 4.2.1.17, 4.2.1.55
   H2O + crotonoyl-CoA(4-) ⇌ (S)-3-hydroxybutanoyl-CoA(4-)  (intracellular)
   Genes: Pc22g21270

2. (S)-3-Hydroxybutanoyl-CoA:NAD+ oxidoreductase, EC 1.1.1.157, 1.1.1.211, 1.1.1.35
   H(+) + NADH(2-) + acetoacetyl-CoA(4-) ⇌ (S)-3-hydroxybutanoyl-CoA(4-) + NAD(+)  (intracellular)
   Genes: Pc19g00460 or Pc13g06830

3. 2-oxoadipate dehydrogenase complex, EC 1.2.1.52, 1.2.4.2, 1.8.1.4, 2.3.1.61
   CoA + 2-oxoadipate(2-) + NAD(+) ⇌ NADH(2-) + CO(2) + glutaryl-CoA(5-)  (intracellular)
   Genes: Pc22g04770

4. Glutaryl-CoA:(acceptor) 2,3-oxidoreductase (decarboxylating), EC 1.3.8.6, 1.3.99.7
   CO(2) + crotonoyl-CoA(4-) + a reduced electron-transfer flavoprotein ⇌ Electron-transferring flavoprotein + glutaryl-CoA(5-)  (intracellular)
   Genes: Pc20g07920

5. 5-Hydroxykynurenamine decarboxy-lyase, EC 4.1.1.28
   H(+) + 5-hydroxy-L-kynurenine ⇌ CO(2) + 5-hydroxykynurenamine  (intracellular)
   Genes: Pc14g00240

6. 5-Hydroxykynurenamine:oxygen oxidoreductase(deaminating)(flavin-containing), EC 1.4.3.4
   H2O + 5-hydroxykynurenamine + dioxygen ⇌ NH4(+) + H2O + hydrogen peroxide + quinoline-4,6-diol  (intracellular)
   Genes: Pc16g03430

7. 3-Hydroxykynurenamine:oxygen oxidoreductase(deaminating)(flavin-containing), EC 1.4.3.4
   dioxygen + 3-Hydroxykynurenamine ⇌ NH4(+) + hydrogen peroxide + quinoline-4,8-diol  (intracellular)
   Genes: Pc16g03430

8. 5-Hydroxytryptamine:oxygen oxidoreductase(deaminating)(flavin-containing), EC 1.4.3.21, 1.4.3.22, 1.4.3.4
   H(+) + H2O + serotonin + dioxygen ⇌ H(+) + (5-hydroxyindol-3-yl)acetaldehyde + NH4(+) + hydrogen peroxide  (intracellular)
   Genes: Pc16g03430

9. 5-Hydroxyindoleacetaldehyde:NAD+ oxidoreductase, EC 1.2.1.3
   2 H(+) + NADH(2-) + (5-hydroxyindol-3-yl)acetate ⇌ (5-hydroxyindol-3-yl)acetaldehyde + H2O + NAD(+)  (intracellular)
   Genes: Pc06g00180 or Pc21g22810 or Pc22g24860

10. 5-hydroxyindoleacetaldehyde:oxygen oxidoreductase, EC 1.2.3.1
   H(+) + (5-hydroxyindol-3-yl)acetate + hydrogen peroxide ⇌ (5-hydroxyindol-3-yl)acetaldehyde + H2O + dioxygen  (intracellular)
   Genes: Pc06g00180 or Pc21g22810 or Pc22g24860

11. R02670, EC 1.11.1.21, 1.11.1.6
   2 H(+) + 2 hydrogen peroxide + 2 superoxide + Cinnavalininate ⇌ 2 3-hydroxyanthranilate + 4 dioxygen  (intracellular)
   Genes: Pc13g06280 or Pc13g14950 or Pc16g07060 or Pc16g11860 or Pc20g06360 or Pc22g21240 or Pc12g13740

12. 3-Hydroxyanthranilate:oxygen 3,4-oxidoreductase (decyclizing), EC 1.13.11.6
   H(+) + cis,cis-2-amino-3-(3-oxoprop-1-enyl)but-2-enedioate ⇌ 3-hydroxyanthranilate + dioxygen  (intracellular)
   Genes: Pc20g02370 or Pc20g09330

13. 3-Hydroxy-L-kynurenine hydrolase, EC 3.7.1.3
   H2O + 3-hydroxy-L-kynurenine zwitterion ⇌ H(+) + L-alanine zwitterion + 3-hydroxyanthranilate  (intracellular)
   Genes: Pc22g11870 or Pc22g20570

14. Formylkynurenine hydrolase, EC 3.7.1.3
   H(+) + N-formylanthranilate + L-alanine zwitterion ⇌ N-formyl-L-kynurenine zwitterion + H2O  (intracellular)
   Genes: Pc22g11870 or Pc22g20570

15. L-tryptophan:oxygen 2,3-oxidoreductase (decyclizing), EC 1.13.11.11, 1.13.11.52
   dioxygen + L-tryptophan zwitterion ⇌ N-formyl-L-kynurenine zwitterion  (intracellular)
   Genes: Pc13g15680 or Pc21g12230 or Pc22g11860

16. L-Kynurenine hydrolase, EC 3.7.1.3
   H2O + L-kynurenine zwitterion ⇌ H(+) + anthranilate + L-alanine zwitterion  (intracellular)
   Genes: Pc22g11870 or Pc22g20570

17. RXN-10139.c, EC 2.6.1.-, 2.6.1.99
   pyruvate + L-tryptophan zwitterion ⇌ 3-(indol-3-yl)pyruvate + L-alanine zwitterion  (intracellular)
   Genes: Pc12g11860

18. L-Tryptophan:2-oxoglutarate aminotransferase, EC 2.6.1.27
   2-oxoglutarate + L-tryptophan zwitterion ⇌ 3-(indol-3-yl)pyruvate + L-glutamate  (intracellular)
   Genes: Pc12g11860

19. 5-Hydroxy-L-tryptophan:2-oxoglutarate aminotransferase, EC 2.6.1.27
   2-oxoglutarate + 5-hydroxy-L-tryptophan zwitterion ⇌ L-glutamate + 5-Hydroxyindolepyruvate  (intracellular)
   Genes: Pc12g11860

20. 3-Hydroxy-L-kynurenine:2-oxoglutarate aminotransferase, EC 2.6.1.7
   2-oxoglutarate + 3-hydroxy-L-kynurenine zwitterion ⇌ 4-(2-amino-3-hydroxyphenyl)-2,4-dioxobutanoate + L-glutamate  (intracellular)
   Genes: Pc22g06360

21. L-Kynurenine:2-oxoglutarate aminotransferase, EC 2.6.1.7
   2-oxoglutarate + L-kynurenine zwitterion ⇌ 4-(2-aminophenyl)-2,4-dioxobutanoate + L-glutamate  (intracellular)
   Genes: Pc22g06360

22. L-Tryptophan:oxygen oxidoreductase (deaminating), EC 1.4.3.2
   H2O + dioxygen + L-tryptophan zwitterion ⇌ NH4(+) + hydrogen peroxide + 3-(indol-3-yl)pyruvate  (intracellular)
   Genes: Pc12g11860

23. Tryptamine:oxygen oxidoreductase(deaminating), EC 1.4.3.21, 1.4.3.22, 1.4.3.4
   H(+) + H2O + dioxygen + tryptaminium ⇌ H(+) + NH4(+) + hydrogen peroxide + indole-3-acetaldehyde  (intracellular)
   Genes: Pc16g03430

24. Indole-3-acetaldehyde:NAD+ oxidoreductase, EC 1.2.1.3
   H2O + indole-3-acetaldehyde + NAD(+) ⇌ 2 H(+) + NADH(2-) + indole-3-acetate  (intracellular)
   Genes: Pc06g00180 or Pc21g22810 or Pc22g24860

25. Indole-3-acetamide amidohydrolase, EC 3.5.1.4
   H2O + indole-3-acetamide ⇌ NH4(+) + indole-3-acetate  (intracellular)
   Genes: Pc12g09880 or Pc12g14520 or Pc21g17090

26. 3-Indoleacetonitrile aminohydrolase, EC 3.5.5.1
   H(+) + indole-3-acetonitrile + 2 H2O ⇌ H(+) + NH4(+) + indole-3-acetate  (intracellular)
   Genes: Pc22g01000 or Pc22g07020

27. melatonin:oxygen 2,3-dioxygenase (indole-decyclizing), EC 1.13.11.42, 1.13.11.52
   melatonin + dioxygen ⇌ N1-acetyl-N2-formyl-5-methoxykynuramine  (intracellular)
   Genes: Pc13g15680 or Pc21g12230 or Pc22g11860

28. substrate,reduced-flaboprotein:oxygen oxidoreductase (RH-hydroxylating or -epoxidizing), EC 1.14.14.1
   H2O + an oxidized flavoprotein + 6-hydroxymelatonin ⇌ melatonin + a reduced flavoprotein + dioxygen  (intracellular)
   Genes: Pc20g04310

29. 5-hydroxytryptamine:oxygen 2,3-dioxygenase (indole-decyclizing), EC 1.13.11.42, 1.13.11.52
   Formyl-5-hydroxykynurenamine ⇌ serotonin + dioxygen  (intracellular)
   Genes: Pc13g15680 or Pc21g12230 or Pc22g11860

30. 5-hydroxy-L-tryptophan:oxygen 2,3-dioxygenase (indole-decyclizing), EC 1.13.11.42, 1.13.11.52
   dioxygen + 5-hydroxy-L-tryptophan zwitterion ⇌ 5-hydroxy-N-formylkynurenine  (intracellular)
   Genes: Pc13g15680 or Pc21g12230 or Pc22g11860

31. L-Kynurenine,NADPH:oxygen oxidoreductase (3-hydroxylating), EC 1.14.13.9
   H2O + NADP(+) + 3-hydroxy-L-kynurenine zwitterion ⇌ H(+) + L-kynurenine zwitterion + dioxygen + NADPH  (intracellular)
   Genes: Pc18g05760

32. 5-Hydroxy-L-tryptophan decarboxy-lyase, EC 4.1.1.28
   H(+) + 5-hydroxy-L-tryptophan zwitterion ⇌ CO(2) + serotonin  (intracellular)
   Genes: Pc14g00240

33. 2-Amino-3-carboxymuconate semialdehyde carboxy-lyase, EC 4.1.1.45
   2 H(+) + cis,cis-2-amino-3-(3-oxoprop-1-enyl)but-2-enedioate ⇌ CO(2) + 2-aminomuconic 6-semialdehyde  (intracellular)
   Genes: Pc20g02360

34. L-Tryptophan decarboxy-lyase, EC 4.1.1.28
   H(+) + L-tryptophan zwitterion ⇌ CO(2) + tryptaminium  (intracellular)
   Genes: Pc14g00240

35. Acetyl-CoA:acetyl-CoA C-acetyltransferase, EC 2.3.1.16, 2.3.1.9
   CoA + acetoacetyl-CoA(4-) ⇌ 2 acetyl-CoA(4-)  (intracellular)
   Genes: Pc22g00420 or Pc22g10140

Genes: Pc19g00460, Pc13g06830, Pc22g21270, Pc22g00420, Pc22g10140, Pc20g07920, Pc13g06280, Pc13g14950, Pc16g07060, Pc16g11860, Pc20g06360, Pc22g21240, Pc12g13740, Pc13g15680, Pc21g12230, Pc22g11860, Pc12g11860, Pc20g04310, Pc16g03430, Pc14g00240, Pc22g04770, Pc20g02360, Pc20g02370, Pc20g09330, Pc22g11870, Pc22g20570, Pc18g05760, Pc22g06360, Pc06g00180, Pc21g22810, Pc22g24860, Pc12g09880, Pc12g14520, Pc21g17090, Pc22g01000, Pc22g07020